One subsystem of SRR9206484.asm1 (Gibbons-Lab/2021_microbiome_course_data), a genome-scale metabolic model of an organism or community that the file does not name: 8 reactions and 4 genes.
The model file names no subsystems; reactions are grouped by the subsystem or pathway that their identifiers have in BiGG, VMH, KEGG or MetaCyc, so a group may be only a fragment of its pathway.

- Carboxymycobactin T (R=8 carbon, final carbon is carboxyl group) [cytosol] + H+ [periplasm] → Carboxymycobactin T (R=8 carbon, final carbon is carboxyl group) [periplasm] + H+ [cytosol]. Carboxymycobactin secretion  to periplasm, no gene assigned.
- Carboxymycobactin T (R=8 carbon, final carbon is carboxyl group) [periplasm] + H+ [periplasm] → Carboxymycobactin T (R=8 carbon, final carbon is carboxyl group) [extracellular space] + H+ [cytosol]. Carboxymycobactin secretion  to extracellular, no gene assigned.
- ATP [cytosol] + Fe(III)dicitrate [periplasm] + H2O [cytosol] → ADP [cytosol] + Fe(III)dicitrate [cytosol] + H+ [cytosol] + Phosphate [cytosol]. Iron transport from ferric dicitrate via ABC system  periplasm, encoded by k141_19_2 or (k141_117_6 and k141_134_125).
- 2 Citrate + Iron (Fe3+) ⇌ Fe(III)dicitrate in the cytosol. Ferric dicitrate chelation, spontaneous (no gene).
- Ferrypyoverdine P putida KT2440 specific [extracellular space] + H+ [periplasm] → Ferrypyoverdine P putida KT2440 specific [periplasm] + H+ [cytosol]. Ferrypioverdine  Pputida specific  Ton dependent transport, no gene assigned.
- 2 Ferrypyoverdine P putida KT2440 specific + Reduced pyrroloquinoline-quinone ⇌ 2 Fe2+ + 2 H+ + Pyrroloquinoline-quinone + 2 Pyoverdine P putida specific in the periplasm. Ferrypyoverdine  dissociation reduction  Pputida specific, no gene assigned.
- ATP [cytosol] + H2O [cytosol] + Pyoverdine P putida specific [periplasm] → ADP [cytosol] + H+ [cytosol] + Phosphate [cytosol] + Pyoverdine P putida specific [extracellular space]. Pyoverdine export system, encoded by k141_44_38.
- Iron (Fe3+) + Pyoverdine P putida specific ⇌ Ferrypyoverdine P putida KT2440 specific in the extracellular space. Ferripyoverdine complex formation  P putida KT2440 specific, spontaneous (no gene).

Subsystem: Iron uptake and metabolism